Organism: Shigella flexneri 5 str. 8401
Category: Metabolite Pathway / Metabolic
Propagated by homology from SMP0000847

Description:
Glycolic acid is introduced into the cytoplasm through either a glycolate / lactate:H+ symporter or a acetate / glycolate transporter. Once inside, glycolic acid reacts with an oxidized electron-transfer flavoprotein through a glycolate oxidase resulting in a reduced acceptor and glyoxylic acid. Glyoxylic acid can also be obtained from the introduction of glyoxylic acid. It can also be obtained from the metabolism of (S)-allantoin. S-allantoin is introduced into the cytoplasm through a purine and pyrimidine transporter(allantoin specific). Once inside, the compound reacts with water through a allantoinase resulting in hydrogen ion and allantoic acid. Allantoic acid then reacts with water and hydrogen ion through a allantoate amidohydrolase resulting in a carbon dioxide, ammonium and S-ureidoglycine. The latter compound reacts with water through a S-ureidoglycine aminohydrolase resulting in ammonium and S-ureidoglycolic acid which in turn reacts with a Ureidoglycolate lyase resulting in urea and glyoxylic acid. Glyoxylic acid can either be metabolized into L-malic acid by a reaction with acetyl-CoA and Water through a malate synthase G which also releases hydrogen ion and Coenzyme A. L-malic acid is then incorporated into the TCA cycle. Glyoxylic acid can also be metabolized by glyoxylate carboligase, releasing a carbon dioxide and tartronate semialdehyde. The latter compound is then reduced by an NADH driven tartronate semialdehyde reductase 2 resulting in glyceric acid. Glyceric acid is phosphorylated by a glycerate kinase 2 resulting in a 3-phosphoglyceric acid. This compound is then integrated into various other pathways: cysteine biosynthesis, serine biosynthesis and glycolysis and pyruvate dehydrogenase.

Pathway: Glycolate and Glyoxylate Degradation (SMP0404269)